AGORA2 Helicobacter pylori Gambia94 24: Glycolysis/gluconeogenesis
Organism: Helicobacter pylori Gambia94 24
20 reactions and 19 genes.
Reactions are grouped by the subsystem they have in other AGORA2 strains.

1. alcohol dehydrogenase (ethanol), EC 1.1.1.1, 1.1.1.71
   Ethanol + NAD+ ⇌ Acetaldehyde + H+ + NADH  (cytoplasm)
   Genes: HPGAM_RS05470 or HPGAM_RS07815 or HPGAM_RS05470 or HPGAM_RS07815
   Rhea 25293; KEGG R00754; MetaNetX MNXR95725

2. Enolase, EC 4.2.1.11
   D-Glycerate 2-phosphate ⇌ H2O + Phosphoenolpyruvate  (cytoplasm)
   Genes: 907240.3.163_3.peg
   Rhea 10167; KEGG R00658; MetaNetX MNXR97932

3. Fructose-Bisphosphate Aldolase, EC 4.1.2.13
   D-Fructose 1,6-bisphosphate ⇌ Dihydroxyacetone phosphate + Glyceraldehyde 3-phosphate  (cytoplasm)
   Genes: 907240.3.184_5.peg
   Rhea 14732; KEGG R01068; MetaNetX MNXR99459

4. Triose-Phosphate Isomerase, EC 5.3.1.1
   Dihydroxyacetone phosphate ⇌ Glyceraldehyde 3-phosphate  (cytoplasm)
   Genes: 907240.3.202_45.peg
   KEGG R01015; MetaNetX MNXR104918

5. Glyceraldehyde-3-Phosphate Dehydrogenase, EC 1.2.1.12, 1.2.1.59
   Glyceraldehyde 3-phosphate + NAD+ + phosphate ⇌ 3-Phospho-D-glyceroyl phosphate + H+ + NADH  (cytoplasm)
   Genes: 907240.3.1392_11.peg or 907240.3.954_11.peg
   Rhea 10303; KEGG R01061; MetaNetX MNXR100040

6. Diphosphoglyceromutase, EC 5.4.2.4
   3-Phospho-D-glyceroyl phosphate ⇌ 2,3-bisphosphonato-D-glycerate(5-) + H+  (cytoplasm)
   Genes: HPGAM_RS06370
   MetaNetX MNXR97765

7. Phosphoglycerate Kinase, EC 2.7.2.3
   3-Phospho-D-glycerate + ATP ⇌ 3-Phospho-D-glyceroyl phosphate + ADP  (cytoplasm)
   Genes: 907240.3.1391_30.peg
   Rhea 14804; KEGG R01512; MetaNetX MNXR102538

8. Fructose-Bisphosphatase, EC 3.1.3.11
   D-Fructose 1,6-bisphosphate + H2O → D-Fructose 6-phosphate + phosphate  (cytoplasm)
   Genes: 907240.3.1631_8.peg
   MetaNetX MNXR99465

9. beta-D-Glucose 6-phosphate ketol-isomerase, EC 5.3.1.9
   beta-D-glucose 6-phosphate ⇌ D-Fructose 6-phosphate  (cytoplasm)
   Genes: WP_000957661.1 or HPGAM_RS05795
   MetaNetX MNXR82946

10. Glucose-6-Phosphate Isomerase, EC 5.3.1.9
   D-Glucose 6-phosphate ⇌ D-Fructose 6-phosphate  (cytoplasm)
   Genes: 907240.3.1207_27.peg
   MetaNetX MNXR102535

11. Hexokinase (D-Glucose:ATP), EC 2.7.1.1, 2.7.1.2
   ATP + D-glucose → ADP + D-Glucose 6-phosphate + H+  (cytoplasm)
   Genes: WP_001126899.1 or HPGAM_RS05465
   Rhea 17828; KEGG R00299; MetaNetX MNXR100612

12. alpha-D-Glucose 6-phosphate ketol-isomerase, EC 5.3.1.9
   D-Glucose 6-phosphate ⇌ beta-D-glucose 6-phosphate  (cytoplasm)
   Genes: WP_000957661.1 or HPGAM_RS05795
   MetaNetX MNXR69084

13. Phosphoglucomutase, EC 5.4.2.2, 5.4.2.5, 5.4.2.8
   D-Glucose 1-phosphate ⇌ D-Glucose 6-phosphate  (cytoplasm)
   Genes: HPGAM_RS06370
   KEGG R08639; MetaNetX MNXR102548

14. ATPD-glucose 6-phosphotransferase, EC 2.7.1.1
   ATP + beta D-glucose → ADP + beta-D-glucose 6-phosphate + H+  (cytoplasm)
   Genes: HPGAM_RS05465 or WP_001126899.1
   MetaNetX MNXR5673

15. Phosphofructokinase, EC 2.7.1.11
   ATP + D-Tagatose 6-phosphate → ADP + H+ + D-Tagatose 1,6-biphosphate  (cytoplasm)
   Genes: WP_000150084.1
   MetaNetX MNXR4173

16. Phosphoglycerate Mutase, EC 5.4.2.1, 5.4.2.11, 5.4.2.12
   D-Glycerate 2-phosphate ⇌ 3-Phospho-D-glycerate  (cytoplasm)
   Genes: 907240.3.1009_34.peg
   Rhea 15904; KEGG R01518; MetaNetX MNXR102547

17. phosphoenolpyruvate synthase, EC 2.7.9.2
   ATP + H2O + Pyruvate → AMP + 2 H+ + Phosphoenolpyruvate + phosphate  (cytoplasm)
   Genes: WP_001269158.1 or HPGAM_RS00630
   MetaNetX MNXR4414

18. pyruvate dehydrogenase (lipoamide), EC 1.2.4.1
   H+ + lipoamide + Pyruvate → S-Acetyldihydrolipoamide + CO2  (cytoplasm)

19. pyruvate dehydrogenase (dihydrolipoamide) reversible, EC 2.3.1.12
   S-Acetyldihydrolipoamide + CoA ⇌ Acetyl-CoA + dihydrolipoamide  (cytoplasm)
   MetaNetX MNXR55828

20. pyruvate dehydrogenase (dihydrolipoamide dehydrogenase), EC 1.8.1.4
   dihydrolipoamide + NAD+ → H+ + lipoamide + NADH  (cytoplasm)
   MetaNetX MNXR55548